# Chorismate Biosynthesis (SMP0399426, PW410397)

Organism: Enterobacter hormaechei YT2
Category: Metabolite Pathway / Metabolic
Propagated by homology from SMP0000836

## Summary
Chorismate is an intermediate in tyrosine, phenylalanine and tryptophan synthesis and a precursor for folic acid, ubiquinone, enterochelin and menaquinone. Three enzymes catalyze the first step in chorismate biosynthesis. Synthesis may be reduced by feedback inhibition of tyrosine, phenylalanine and tryptophan to the enzymes. The biosynthesis of chorismate starts with D-Erythrose-4-phosphate getting transformed into 3-deoxy-D-arabino-heptulosonate-7-phosphate through a phospho-2-dehydro-3-deoxyheptonate aldolase. This is followed by a 3-dehydroquinate synthase converting the 3-deoxy-D-arabino-heptulosonate-7-phosphate into a 3-dehydroquinate which in turn is conveted to 3-dehydroshikimate through a 3-dehydroquinate dehydratase. At this point 3-dehydroshikimate can be turned into Shikimic acid through 2 different reactions involving Quinate/shikimate dehydrogenase and shikimate dehydrogenase 2. Shikimic acid is phosphorylated by Shikimate kinase 2 into shikimate 3-phosphate. Shikimate 3- phophate and a phosphoenolpyruvic acid are then joined through a 3-phosphoshikimate 1-carboxyvinyltransferase to produce a 5-enoylpyruvyl-shikimate 3-phosphate while releasing a phosphate. This in turn produces our final product Chorismate through a chorismate synthase.